Glycerophospholipid metabolism in Acetobacter nitrogenifigens DSM 23921 = NBRC 105050
Subsystem of Acetobacter_nitrogenifigens_DSM_23921_SEED_model (sandialabs/RetSynth), a genome-scale metabolic model of Acetobacter nitrogenifigens DSM 23921 = NBRC 105050. It holds 6 reactions and 5 genes.
The model file names no subsystems; reactions are grouped by the subsystem or pathway that their identifiers have in BiGG, VMH, KEGG or MetaCyc, so a group may be only a fragment of its pathway.

1. sn-Glycero-3-phosphoethanolamine glycerophosphohydrolase, EC 3.1.4.2
   H2O + Glycerophosphoethanolamine => Aminoethanol + Glycerol-3-phosphate  (cytosol_0)
   Genes: kb|g.206997.CDS.74

2. sn-Glycerol-3-phosphate:(acceptor) 2-oxidoreductase, EC 1.1.99.5
   FAD + Glycerol-3-phosphate <=> FADH2 + Glycerone-phosphate  (cytosol_0)
   Genes: kb|g.206997.CDS.2931

3. sn-Glycerol-3-phosphate:NADP+ 2-oxidoreductase, EC 1.1.1.261
   NADP + Glycerol-3-phosphate <=> H+ + Glycerone-phosphate + NADPH  (cytosol_0)
   Genes: kb|g.206997.CDS.2325

4. sn-Glycerol-3-phosphate:NAD+ 2-oxidoreductase, EC 1.1.1.8
   Glycerol-3-phosphate + NAD <=> H+ + NADH + Glycerone-phosphate  (cytosol_0)
   Genes: kb|g.206997.CDS.2325

5. Ethanolamine ammonia-lyase, EC 4.3.1.7
   Aminoethanol => NH3 + Acetaldehyde  (cytosol_0)
   Genes: kb|g.206997.CDS.178 or kb|g.206997.CDS.237

6. sn-Glycero-3-phosphocholine glycerophosphohydrolase, EC 3.1.4.2
   Glycerophosphocholine + H2O => Glycerol-3-phosphate + Choline  (cytosol_0)
   Genes: kb|g.206997.CDS.74